One subsystem of 698955.3 (emmamglass/bacterialvaginosis_interactions), a genome-scale metabolic model of Gardnerella vaginalis 55152: 6 reactions and 10 genes.
The model file names no subsystems; reactions are grouped by the subsystem or pathway that their identifiers have in BiGG, VMH, KEGG or MetaCyc, so a group may be only a fragment of its pathway.
The model names genes by KEGG entries, such as gvg:HMPREF0421_20897. These are probably homologs, not this organism's own genes.

1. Hexokinase, EC 2.7.1.1, 2.7.1.2
   D-Glucose + ATP <-> D-glucose-6-phosphate + ADP + H+  (cytosol)
   Genes: gvg:HMPREF0421_20897 or gvg:HMPREF0421_20174 or cazo:G3A45_06055 or tto:Thethe_01622 or pmo:Pmob_0855

2. 1D-myo-inositol-3-phosphate lyase (isomerizing), EC 5.5.1.4
   6-O-phosphonato-alpha-D-glucopyranose -> Inositol 3-phosphate  (cytosol)
   Genes: gvg:HMPREF0421_20264

3. Myo-Inositol-1(Or 4)-Monophosphatase, EC 3.1.3.25
   Inositol 3-phosphate + H2O -> Phosphate + L-Inositol  (cytosol)
   Genes: gvg:HMPREF0421_20796

4. Dttp:Alpha-D-Glucose-1-Phosphate Thymidylyltransferase, EC 2.7.7.24
   TTP + Glucose-1-phosphate <-> PPi + dTDPglucose  (cytosol)
   Genes: gvg:HMPREF0421_20399

5. Dtdp-Glucose 4,6-Dehydratase, EC 4.2.1.46
   dTDPglucose -> H2O + dTDP-4-oxo-6-deoxy-D-glucose  (cytosol)
   Genes: gvg:HMPREF0421_20401

6. dTDP-4-dehydro-6-deoxy-D-glucose 3,5-epimerase, EC 5.1.3.13
   dTDP-4-oxo-6-deoxy-D-glucose <-> dTDP-4-oxo-L-rhamnose  (cytosol)
   Genes: mhos:CXR34_13810

Subsystem: Streptomycin biosynthesis